One subsystem of AGORA2 Staphylococcus epidermidis M0881, a genome-scale metabolic model of Staphylococcus epidermidis M0881, version 2.01: 69 reactions and 50 genes.

- 2,3-cyclic UMP(1-) + H2O → 3-UMP(2-) + H+ in the cytosol. 2,3-Cyclic UMP 3-nucleotidohydrolase (EC 3.1.4.16), encoded by B467_RS09780 or B467_RS02290. MetaNetX MNXR34.
- 2,3-Cyclic CMP + H2O → 3-cmp + H+ in the cytosol. 2,3-Cyclic CMP 3-nucleotidohydrolase (EC 3.1.4.16), encoded by B467_RS02290 or B467_RS09780. MetaNetX MNXR35.
- 2,3-Cyclic AMP + H2O → 3-AMP(2-) + H+ in the cytosol. 2,3-Cyclic AMP 3-nucleotidohydrolase (EC 3.1.4.16), encoded by B467_RS09780 or B467_RS02290. MetaNetX MNXR36.
- 2,3-Cyclic GMP + H2O → 3-GMP + H+ in the cytosol. 2,3-Cyclic GMP 3-nucleotidohydrolase (EC 3.1.4.16), encoded by B467_RS09780 or B467_RS02290. MetaNetX MNXR37.
- AMP + ATP ⇌ 2 ADP in the cytosol. Adenylate Kinase (EC 2.7.4.3), encoded by 1213731.3.1572_17.peg. Rhea 12976; KEGG R00127; MetaNetX MNXR95450.
- AMP + triphosphate(5-) ⇌ ADP + Diphosphate in the cytosol. adenylate kinase (Inorganic triphosphate) (EC 2.7.4.3), encoded by EQW00_RS03655 or B467_RS04450. MetaNetX MNXR480.
- AMP + GTP ⇌ ADP + GDP in the cytosol. Adentylate Kinase (GTP) (EC 2.7.4.10, 2.7.4.4), encoded by 1213731.3.1572_17.peg. MetaNetX MNXR95452.
- ATP → 3,5-cyclic AMP(1-) + Diphosphate in the cytosol. Adenylate Cyclase (EC 4.6.1.1), encoded by (EQW00_RS09200 or B467_RS09900) or (B467_RS09900 or EQW00_RS09200). Rhea 15392; KEGG R00089; MetaNetX MNXR95444.
- Adenosine + ATP → ADP + AMP + H+ in the cytosol. Adenosine Kinase (EC 2.7.1.20, 2.7.1.74), encoded by WP_001830774.1 or B467_RS06765. Rhea 20827; KEGG R00185; MetaNetX MNXR95456.
- ADPribose + H2O → AMP + 2 H+ + alpha-D-Ribose 5-phosphate in the cytosol. ADPribose Diphosphatase (EC 3.6.1.13), encoded by EQW00_RS06765 or B467_RS07630. MetaNetX MNXR95480.
- H2O + adenosine 3,5-bismonophosphate(4-) → AMP + phosphate in the cytosol. 3, 5-Bisphosphate Nucleotidase (EC 3.1.3.7, 3.1.3.97), no gene assigned. Rhea 10043; KEGG R00188; MetaNetX MNXR96321.
- ATP + Cytidine → ADP + CMP + H+ in the cytosol. ATPcytidine 5-Phosphotransferase (EC 2.7.1.213, 2.7.1.48), encoded by B467_RS07105 or udk. Rhea 24677; KEGG R00513; MetaNetX MNXR97041.
- Cytidine + GTP → CMP + GDP + H+ in the cytosol. cytidine kinase (GTP) (EC 2.7.1.213, 2.7.1.48), encoded by B467_RS07105 or udk. Rhea 28165; KEGG R00517; MetaNetX MNXR97042.
- ATP + CMP ⇌ ADP + CDP in the cytosol. Cytidylate Kinase (CMP) (EC 2.7.4.14, 2.7.4.25), encoded by cmk or B467_RS07710. Rhea 11603; KEGG R00512; MetaNetX MNXR97047.
- AMP + CTP ⇌ ADP + CDP in the cytosol. adenylate kinase (CTP), encoded by 1213731.3.1572_17.peg.
- ATP + CDP ⇌ ADP + CTP in the cytosol. Nucleoside-Diphosphate Kinase (ATP:CDP) (EC 2.7.4.6), encoded by B467_RS07750 or ndk. Rhea 25240; KEGG R00570; MetaNetX MNXR101936.
- CTP + Reduced thioredoxin → dCTP + H2O + Oxidized thioredoxin in the cytosol. ribonucleoside-triphosphate reductase (CTP) (EC 1.17.4.2), encoded by B467_RS02765. KEGG R02022; MetaNetX MNXR104076.
- AMP + dCTP ⇌ ADP + dCDP in the cytosol. adenylate kinase (dCTP), encoded by 1213731.3.1572_17.peg.
- ATP + dCMP ⇌ ADP + dCDP in the cytosol. Cytidylate Kinase (dCMP) (EC 2.7.4.13, 2.7.4.14, 2.7.4.25), encoded by cmk or B467_RS07710. Rhea 25097; KEGG R01665; MetaNetX MNXR97053.
- ATP + dCDP ⇌ ADP + dCTP in the cytosol. Nucleoside-Diphosphate Kinase (ATP:dCDP) (EC 2.7.4.6), encoded by B467_RS07750 or ndk. Rhea 27681; KEGG R02326; MetaNetX MNXR101939.
- CDP + Reduced thioredoxin → dCDP + H2O + Oxidized thioredoxin in the cytosol. Ribonucleoside-Diphosphate Reductase (CDP) (EC 1.17.4.1), encoded by B467_RS10835 and B467_RS10830 and B467_RS10840. KEGG R02024; MetaNetX MNXR104064.
- ATP + 2-deoxyadenosine → ADP + dAMP(2-) + H+ in the cytosol. Deoxyadenosine Kinase (EC 2.7.1.145, 2.7.1.74, 2.7.1.76), encoded by (B467_RS12020 or EQW00_RS11005 or B467_RS12025) and (B467_RS12025 or B467_RS12020). Rhea 23455; KEGG R02089; MetaNetX MNXR97079.
- ATP + dAMP(2-) ⇌ ADP + dADP in the cytosol. ATP:AMP Phosphotransferase Ec:2.7.4.11, encoded by EQW00_RS03655 or B467_RS04450. MetaNetX MNXR68634.
- AMP + dATP ⇌ ADP + dADP in the cytosol. adenylate kinase (dATP), encoded by 1213731.3.1572_17.peg.
- dATP + GMP ⇌ dADP + GDP in the cytosol. guanylate kinase (GMPdATP) (EC 2.7.4.8), encoded by gmk or B467_RS08995. MetaNetX MNXR69139.
- ATP + dADP ⇌ ADP + dATP in the cytosol. Nucleoside-Diphosphate Kinase (ATP:dADP) (EC 2.7.4.6), encoded by B467_RS07750 or ndk. Rhea 27677; KEGG R01137; MetaNetX MNXR101940.
- ATP + Deoxyuridine → ADP + dUMP + H+ in the cytosol. Deoxyuridine Kinase (ATP:Deoxyuridine) (EC 2.7.1.145, 2.7.1.21), encoded by (EQW00_RS04115 or B467_RS04880) or cysC. Rhea 28209; KEGG R02099; MetaNetX MNXR97817.
- dUMP + 5,10-Methylenetetrahydrofolate → 7,8-Dihydrofolate + dTMP in the cytosol. Thymidylate Synthase (EC 2.1.1.45), encoded by 1213731.3.911_20.peg. KEGG R02101; MetaNetX MNXR104889.
- ATP + dTMP → ADP + dTDP in the cytosol. DTMP Kinase (EC 2.7.4.12, 2.7.4.13, 2.7.4.9), encoded by tmk or B467_RS00565. Rhea 13520; KEGG R02094; MetaNetX MNXR97804.
- AMP + dTTP ⇌ ADP + dTDP in the cytosol. adenylate kinase (dTTP), encoded by 1213731.3.1572_17.peg.
- ATP + dTDP ⇌ ADP + dTTP in the cytosol. Nucleoside-Diphosphate Kinase (ATP:dTDP) (EC 2.7.4.6), encoded by B467_RS07750 or ndk. Rhea 27685; KEGG R02093; MetaNetX MNXR101937.
- ATP + dUMP ⇌ ADP + dUDP in the cytosol. ATP:dUMP Phosphotransferase (EC 3.2.1.18), encoded by B467_RS08995 or gmk. MetaNetX MNXR70065.
- AMP + dUTP ⇌ ADP + dUDP in the cytosol. adenylate kinase (dUTP), encoded by 1213731.3.1572_17.peg.
- ATP + dUDP ⇌ ADP + dUTP in the cytosol. Nucleoside-Diphosphate Kinase (ATP:dUDP) (EC 2.7.4.6), encoded by B467_RS07750 or ndk. Rhea 28585; KEGG R02331; MetaNetX MNXR101938.
- Deoxyuridine + phosphate ⇌ 2-Deoxy-D-ribose 1-phosphate + uracil in the cytosol. Deoxyuridine Phosphorylase (EC 2.4.2.1, 2.4.2.2, 2.4.2.3, 2.4.2.4), encoded by B467_RS04785 or (WP_002440546.1 or B467_RS04795) or WP_002440540.1. Rhea 22827; KEGG R02484; MetaNetX MNXR97818.
- Guanosine + H2O → Guanine + D-ribose in the cytosol. Guanosine ribohydrolase (EC 3.2.2.1), encoded by B467_RS09645. MetaNetX MNXR69180.
- H2O + Inosine → Hypoxanthine + D-ribose in the cytosol. Inosine hydrolase (EC 3.2.2.8), encoded by B467_RS09645 or mutM. MetaNetX MNXR69281.
- ATP + GDP ⇌ ADP + GTP in the cytosol. Nucleoside-Diphosphate Kinase (ATP:GDP) (EC 2.7.4.6), encoded by B467_RS07750 or ndk. Rhea 27689; KEGG R00330; MetaNetX MNXR96119.
- ATP + dIDP ⇌ ADP + dITP(4-) in the cytosol. Nucleoside-Diphosphate Kinase (ATP:DIDP) (EC 2.7.4.6), encoded by ndk. Rhea 30942; KEGG R03530; MetaNetX MNXR101934.
- ATP + UDP ⇌ ADP + UTP in the cytosol. Nucleoside-Diphosphate Kinase (ATP:UDP) (EC 2.7.4.6), encoded by 1213731.3.947_16.peg. Rhea 25101; KEGG R00156; MetaNetX MNXR101935.
- ATP + Ammonium + UTP → ADP + CTP + 2 H+ + phosphate in the cytosol. CTP Synthase (NH3) (EC 6.3.4.2), encoded by B467_RS04845 or (B467_RS10145 or WP_002456951.1). Rhea 16600; KEGG R00571; MetaNetX MNXR96944.
- Cytidine + UTP → CMP + H+ + UDP in the cytosol. UTPcytidine 5-phosphotransferase (EC 2.7.1.48), encoded by B467_RS07105 or udk. MetaNetX MNXR73672.
- Reduced thioredoxin + UTP → dUTP + H2O + Oxidized thioredoxin in the cytosol. ribonucleoside-triphosphate reductase (UTP) (EC 1.17.4.2), encoded by B467_RS02765. KEGG R02023; MetaNetX MNXR104079.
- AMP + UTP ⇌ ADP + UDP in the cytosol. Uridine triphosphate:AMP phosphotransferase (EC 2.7.4.10), encoded by 1213731.3.1572_17.peg. MetaNetX MNXR73615.
- ATP + Nucleoside phosphate ⇌ ADP + Nucleoside diphosphate in the cytosol. ATP:nucleoside-phosphate phosphotransferase, encoded by B467_RS08995 or gmk.
- Adenosine + phosphate ⇌ Adenine + alpha-D-Ribose 1-phosphate in the cytosol. Purine-Nucleoside Phosphorylase (Adenosine) (EC 2.4.2.1), encoded by B467_RS04785 or WP_002440540.1. Rhea 27645; KEGG R01561; MetaNetX MNXR103343.
- phosphate + xanthosine ⇌ alpha-D-Ribose 1-phosphate + Xanthine in the cytosol. Purine-Nucleoside Phosphorylase (Xanthosine) (EC 2.4.2.-, 2.4.2.1), encoded by B467_RS04785 or WP_002440540.1. Rhea 27641; KEGG R02297; MetaNetX MNXR103349.
- ADP + Reduced thioredoxin → dADP + H2O + Oxidized thioredoxin in the cytosol. Ribonucleoside-Diphosphate Reductase (ADP) (EC 1.17.4.1), encoded by B467_RS10835 and B467_RS10830 and B467_RS10840. KEGG R02017; MetaNetX MNXR104060.
- GDP + Reduced thioredoxin → dGDP + H2O + Oxidized thioredoxin in the cytosol. Ribonucleoside-Diphosphate Reductase (GDP) (EC 1.17.4.1), encoded by B467_RS10835 and B467_RS10830 and B467_RS10840. KEGG R02019; MetaNetX MNXR104062.
- AMP + dGTP ⇌ ADP + dGDP in the cytosol. adenylate kinase (dGTP), encoded by 1213731.3.1572_17.peg.
- ATP + dGMP ⇌ ADP + dGDP in the cytosol. Deoxyguanylate Kinase (dGMP:ATP) (EC 2.7.4.12, 2.7.4.13, 2.7.4.8), encoded by (B467_RS08995 or gmk) or (gmk or B467_RS08995). Rhea 12700; KEGG R02090; MetaNetX MNXR97320.
- ATP + dGDP ⇌ ADP + dGTP in the cytosol. Nucleoside-Diphosphate Kinase (ATP:dGDP) (EC 2.7.4.6), encoded by B467_RS07750 or ndk. Rhea 27693; KEGG R01857; MetaNetX MNXR96118.
- Reduced thioredoxin + UDP → dUDP + H2O + Oxidized thioredoxin in the cytosol. Ribonucleoside-Diphosphate Reductase (UDP) (EC 1.17.4.1), encoded by B467_RS10830 and B467_RS10840 and B467_RS10835. KEGG R02018; MetaNetX MNXR104066.
- ATP + Reduced thioredoxin → dATP + H2O + Oxidized thioredoxin in the cytosol. ribonucleoside-triphosphate reductase (ATP) (EC 1.17.4.2), encoded by B467_RS02765. KEGG R02014; MetaNetX MNXR104070.
- GTP + Reduced thioredoxin → dGTP + H2O + Oxidized thioredoxin in the cytosol. ribonucleoside-triphosphate reductase (GTP) (EC 1.17.4.2), encoded by B467_RS02765. KEGG R02020; MetaNetX MNXR104073.
- ATP + H+ + sulfate → 5-adenylyl sulfate(2-) + Diphosphate in the cytosol. Sulfate Adenylyltransferase (EC 2.7.7.4), encoded by 1213731.3.1814_4.peg or 1213731.3.1816_11.peg. KEGG R00529; MetaNetX MNXR104240.
- 5-adenylyl sulfate(2-) + ATP → ADP + H+ + Phosphoadenosine phosphosulfate in the cytosol. Adenylyl-Sulfate Kinase (EC 2.7.1.25), encoded by 1213731.3.1917.peg. Rhea 24155; KEGG R00509; MetaNetX MNXR95159.
- ATP + Thymidine → ADP + dTMP + H+ in the cytosol. Thymidine Kinase (ATP:Thymidine) (EC 2.7.1.145, 2.7.1.21), encoded by (B467_RS04880 or EQW00_RS04115) or cysC. KEGG R01567; MetaNetX MNXR104885.
- ATP + UMP ⇌ ADP + UDP in the cytosol. UMP Kinase (EC 2.7.4.14, 2.7.4.22, 2.7.4.4), encoded by (EQW00_RS03655 or B467_RS04450) or (gmk or B467_RS08995). KEGG R00158; MetaNetX MNXR105118.
- ATP + Deoxyguanosine → ADP + dGMP + H+ in the cytosol. ATP:Deoxyguanosine 5-Phosphotransferase (EC 2.7.1.113), encoded by ((B467_RS12025 or B467_RS12020 or EQW00_RS11005) and (B467_RS12020 or B467_RS12025)) or (EQW00_RS11005 or B467_RS12020 or B467_RS12025). MetaNetX MNXR1527.
- Guanosine + H2O + H+ ⇌ Ammonium + xanthosine in the cytosol. Guanosine Aminohydrolase (EC 3.5.4.15), encoded by B467_RS02270. KEGG R02145; MetaNetX MNXR105466.
- H2O + xanthosine → D-ribose + Xanthine in the cytosol. Xanthosine hydrolase (EC 3.2.2.8), encoded by B467_RS09645. MetaNetX MNXR70077.
- L-aspartate + GTP + IMP → N6-(1,2-Dicarboxyethyl)-AMP + GDP + 2 H+ + phosphate in the cytosol. Adenylosuccinate Synthase (EC 6.3.4.4), encoded by 1213731.3.2254.peg. Rhea 15756; KEGG R01135; MetaNetX MNXR95495.
- Cytidine + ITP(3-) → CMP + H+ + IDP(3-) in the cytosol. ITPcytidine 5-phosphotransferase (EC 2.7.4.14), encoded by B467_RS07710 or cmk. MetaNetX MNXR73711.
- ATP + IDP(3-) ⇌ ADP + ITP(3-) in the cytosol. Nucleoside-Diphosphate Kinase (ATP:IDP) (EC 2.7.4.6), encoded by B467_RS07750 or ndk. Rhea 30350; KEGG R00722; MetaNetX MNXR101941.
- ATP + GMP ⇌ ADP + GDP in the cytosol. Guanylate Kinase (GMP:ATP) (EC 2.7.4.8), encoded by (gmk or B467_RS08995) or (B467_RS08995 or gmk). Rhea 20783; KEGG R00332; MetaNetX MNXR100144.
- GMP + 2 H+ + NADPH → IMP + NADP+ + Ammonium in the cytosol. GMP Reductase (EC 1.7.1.7), encoded by 1213731.3.813.peg. Rhea 17188; KEGG R01134; MetaNetX MNXR100382.
- H2O + IMP + NAD+ → H+ + NADH + Xanthosine 5-phosphate in the cytosol. IMP Dehydrogenase (EC 1.1.1.205), encoded by 1213731.3.2342_19.peg. Rhea 11711; KEGG R01130; MetaNetX MNXR100830.
- ATP + L-glutamine + H2O + Xanthosine 5-phosphate → AMP + L-glutamate + GMP + 2 H+ + Diphosphate in the cytosol. GMP Synthase (EC 6.3.5.2), encoded by 1213731.3.2341_17.peg. Rhea 11683; KEGG R01231; MetaNetX MNXR100384.

Subsystem: Nucleotide interconversion